Biosynthesis of secondary metabolites - Paenibacillus kribbensis (part 2 of 3)
KEGG pathway pkb01110
Organism: Paenibacillus kribbensis (Prokaryotes > Bacteria > Bacilli > Paenibacillus)
Derived from the reference map by orthology, which does not show that the pathway is active here.

## Staphyloferrin B biosynthesis, L-serine => staphyloferrin B (module M00875, partly present)
5) 2-[(L-Alanin-3-ylcarbamoyl)methyl]-2-hydroxybutanedioate <=> 2-[(2-Aminoethylcarbamoyl)methyl]-2-hydroxybutanedioate. 2-[(L-Alanin-3-ylcarbamoyl)methyl]-2-hydroxybutanedioate <=> 2-[(2-Aminoethylcarbamoyl)methyl]-2-hydroxybutanedioate + CO2 (R12309, EC 4.1.1.117). Catalysed by 2-[(L-alanin-3-ylcarbamoyl)methyl]-2-hydroxybutanedioate decarboxylase: B4V02_14030.
6) 2-[(2-Aminoethylcarbamoyl)methyl]-2-hydroxybutanedioate <=> 2-[(L-Alanin-3-ylcarbamoyl)methyl]-3-(2-aminoethylcarbamoyl)-2-hydroxypropanoate. ATP + 2-[(2-Aminoethylcarbamoyl)methyl]-2-hydroxybutanedioate + L-2,3-Diaminopropanoate <=> AMP + Diphosphate + 2-[(L-Alanin-3-ylcarbamoyl)methyl]-3-(2-aminoethylcarbamoyl)-2-hydroxypropanoate (R12311, EC 6.3.2.55). Catalysed by 2-[(L-alanin-3-ylcarbamoyl)methyl]-3-(2-aminoethylcarbamoyl)-2-hydroxypropanoate/diaminobutyryl-citryl-ethanolamine synthase: B4V02_14040.
7) 2-[(L-Alanin-3-ylcarbamoyl)methyl]-3-(2-aminoethylcarbamoyl)-2-hydroxypropanoate <=> Staphyloferrin B. ATP + 2-[(L-Alanin-3-ylcarbamoyl)methyl]-3-(2-aminoethylcarbamoyl)-2-hydroxypropanoate + 2-Oxoglutarate <=> AMP + Diphosphate + Staphyloferrin B (R12312, EC 6.3.2.56). Catalysed by staphyloferrin B/achromobactin synthase: B4V02_14025.

## Phenylalanine biosynthesis, chorismate => phenylpyruvate => phenylalanine (module M00024, partly present)
1) Chorismate <=> Prephenate (R01715, EC 5.4.99.5). Catalysed by chorismate mutase: B4V02_10525; chorismate mutase: B4V02_06065; 3-deoxy-7-phosphoheptulonate synthase / chorismate mutase: B4V02_19760.
2) Prephenate <=> Phenylpyruvate. Prephenate <=> Phenylpyruvate + H2O + CO2 (R01373, EC 4.2.1.51). Catalysed by prephenate dehydratase: B4V02_06080.
3) Phenylpyruvate <=> L-Phenylalanine. L-Phenylalanine + 2-Oxoglutarate <=> Phenylpyruvate + L-Glutamate (R00694, EC 2.6.1.1, 2.6.1.9). Catalysed by aspartate aminotransferase: B4V02_12655; histidinol-phosphate aminotransferase: B4V02_10560.

## Trehalose biosynthesis, D-glucose-1P => trehalose (module M00565, partly present)
1) D-Glucose 1-phosphate <=> ADP-glucose. ATP + D-Glucose 1-phosphate <=> Diphosphate + ADP-glucose (R00948, EC 2.7.7.27). Catalysed by glucose-1-phosphate adenylyltransferase: B4V02_11595, B4V02_14525, B4V02_14530.
2) ADP-glucose <=> Amylose. ADP-glucose + Amylose <=> ADP + Amylose (R02421, EC 2.4.1.21). Catalysed by starch synthase: B4V02_11605.
3) Amylose <=> Starch (R02110, EC 2.4.1.18). Catalysed by 1,4-alpha-glucan branching enzyme: B4V02_11600.
4) Starch <=> Maltodextrin. Reaction R11261. No gene is listed for this step.
5) Maltodextrin <=> 1-alpha-D-[(1->4)-alpha-D-Glucosyl](n-1)-alpha-D-glucopyranoside. Reaction R01824. No gene is listed for this step.
6) 1-alpha-D-[(1->4)-alpha-D-Glucosyl](n-1)-alpha-D-glucopyranoside <=> alpha,alpha-Trehalose. Reaction R11256. No gene is listed for this step.

## Further reactions
  Acetyl-CoA <=> Acetoacetyl-CoA. 2 Acetyl-CoA <=> CoA + Acetoacetyl-CoA (R00238, EC 2.3.1.9). Catalysed by acetyl-CoA C-acetyltransferase: B4V02_16115.
  trans-Anhydromevalonate 5-phosphate <=> Isopentenyl phosphate. trans-Anhydromevalonate 5-phosphate <=> Isopentenyl phosphate + CO2 (R12895, EC 4.1.1.126). Catalysed by flavin prenyltransferase: B4V02_10490, B4V02_23085.
  Chorismate <=> Isochorismate (R01717, EC 5.4.4.2). Catalysed by isochorismate synthase: B4V02_18075.
  2-Phosphoglycolate <=> Glycolate. 2-Phosphoglycolate + H2O <=> Glycolate + Orthophosphate (R01334, EC 3.1.3.18). Catalysed by phosphoglycolate phosphatase: B4V02_06620, B4V02_17160, B4V02_24160.
  Hydrogen peroxide <=> Oxygen. 2 Hydrogen peroxide <=> Oxygen + 2 H2O (R00009, EC 1.11.1.6). Catalysed by catalase: B4V02_11955.
  Glyoxylate + L-Glutamate <=> 2-Oxoglutarate + Glycine. Glycine + 2-Oxoglutarate <=> Glyoxylate + L-Glutamate (R00372, EC 2.6.1.-). Catalysed by 2-aminoadipate transaminase: B4V02_08555, B4V02_17505.
  Glycine <=> L-Serine. 5,10-Methylenetetrahydrofolate + Glycine + H2O <=> Tetrahydrofolate + L-Serine (R00945, EC 2.1.2.1). Catalysed by glycine hydroxymethyltransferase: B4V02_01960.
  Glycine <=> Ammonia. Glycine + Tetrahydrofolate + NAD+ <=> 5,10-Methylenetetrahydrofolate + Ammonia + CO2 + NADH + H+ (R01221, EC 1.4.1.27). Catalysed by glycine cleavage system P protein (glycine dehydrogenase) subunit 1: B4V02_06695; glycine cleavage system P protein (glycine dehydrogenase) subunit 2: B4V02_06690; dihydrolipoyl dehydrogenase: B4V02_10135, B4V02_11520, B4V02_16840; glycine cleavage system T protein (aminomethyltransferase): B4V02_06700; glycine cleavage system H protein: B4V02_06705.
  Demethylmenaquinol <=> Menaquinol. Demethylmenaquinol + S-Adenosyl-L-methionine <=> Menaquinol + S-Adenosyl-L-homocysteine (R09736, EC 2.1.1.163). Catalysed by demethylmenaquinone methyltransferase / 2-methoxy-6-polyprenyl-1,4-benzoquinol methylase: B4V02_10480.
  4-Hydroxybenzoate + all-trans-Polyprenyl diphosphate <=> 4-Hydroxy-3-polyprenylbenzoate. all-trans-Polyprenyl diphosphate + 4-Hydroxybenzoate <=> 4-Hydroxy-3-polyprenylbenzoate + Diphosphate (R05000, EC 2.5.1.39). Catalysed by 4-hydroxybenzoate polyprenyltransferase: B4V02_10485.
  4-Hydroxy-3-polyprenylbenzoate <=> 2-Polyprenylphenol. 2-Polyprenylphenol + CO2 <=> 4-Hydroxy-3-polyprenylbenzoate (R04985, EC 4.1.1.98). Catalysed by flavin prenyltransferase: B4V02_10490, B4V02_23085.
  2-Methoxy-6-all-trans-polyprenyl-1,4-benzoquinol <=> 5-Methoxy-2-methyl-3-(all-trans-polyprenyl)benzene-1,4-diol. S-Adenosyl-L-methionine + 2-Methoxy-6-all-trans-polyprenyl-1,4-benzoquinol <=> S-Adenosyl-L-homocysteine + 5-Methoxy-2-methyl-3-(all-trans-polyprenyl)benzene-1,4-diol (R09737, EC 2.1.1.201). Catalysed by demethylmenaquinone methyltransferase / 2-methoxy-6-polyprenyl-1,4-benzoquinol methylase: B4V02_10480.
  D-Fructose 6-phosphate <=> D-Mannose 6-phosphate. D-Mannose 6-phosphate <=> D-Fructose 6-phosphate (R00772, EC 5.3.1.8). Catalysed by mannose-6-phosphate isomerase: B4V02_17885.
  D-Mannose 1-phosphate <=> GDP-mannose. GTP + D-Mannose 1-phosphate <=> Diphosphate + GDP-mannose (R00885, EC 2.7.7.13). Catalysed by mannose-1-phosphate guanylyltransferase: B4V02_05735, B4V02_13655, B4V02_19240.
  Anthraniloyl-CoA <=> 2-Methylquinolin-4-ol. Anthraniloyl-CoA + 2 Malonyl-CoA <=> 2-Methylquinolin-4-ol + 3 CO2 + 3 CoA (R12049, EC 2.3.1.-). Catalysed by acyl carrier protein: B4V02_15530.
  Indoleglycerol phosphate <=> Indole. Indoleglycerol phosphate <=> Indole + D-Glyceraldehyde 3-phosphate (R02340, EC 4.2.1.20). Catalysed by tryptophan synthase alpha chain: B4V02_10555; tryptophan synthase beta chain: B4V02_10550.
  L-Methionine <=> S-Adenosyl-L-methionine. Orthophosphate + Diphosphate + S-Adenosyl-L-methionine <=> ATP + L-Methionine + H2O (R00177, EC 2.5.1.6). Catalysed by S-adenosylmethionine synthetase: B4V02_02140.
  L-4-Hydroxyphenylglycine + L-Arginine + L-Serine <=> Nocardicin G. 5 ATP + 3 L-4-Hydroxyphenylglycine + L-Arginine + L-Serine + H2O <=> 5 AMP + 5 Diphosphate + Nocardicin G + L-4-Hydroxyphenylglycyl-L-arginine (R10880). Catalysed by MbtH protein: B4V02_18055.
  Phosphoenolpyruvate <=> 3-Phosphonopyruvate (R00661, EC 5.4.2.9). Catalysed by phosphoenolpyruvate phosphomutase: B4V02_00175, B4V02_16725.
  3-Phosphonopyruvate <=> Phosphonoacetaldehyde. 3-Phosphonopyruvate <=> Phosphonoacetaldehyde + CO2 (R04053, EC 4.1.1.82). Catalysed by phosphonopyruvate decarboxylase: B4V02_00180, B4V02_16730.
  dTDP-3,4-dioxo-2,6-dideoxy-D-glucose <=> dTDP-4-oxo-2,6-dideoxy-D-glucose. dTDP-3,4-dioxo-2,6-dideoxy-D-glucose + NADPH + H+ <=> dTDP-4-oxo-2,6-dideoxy-D-glucose + NADP+ (R05526, EC 1.1.1.384). Catalysed by dTDP-3,4-didehydro-2,6-dideoxy-alpha-D-glucose 3-reductase: B4V02_05395.
  Fe-coproporphyrin III <=> Heme. Fe-coproporphyrin III + 2 S-Adenosyl-L-methionine <=> Heme + 2 CO2 + 2 5'-Deoxyadenosine + 2 L-Methionine (R12002, EC 1.3.98.6). Catalysed by AdoMet-dependent heme synthase: B4V02_07425.
  Fe-coproporphyrin III <=> Heme. Fe-coproporphyrin III + 2 Hydrogen peroxide <=> Heme + 2 CO2 + 4 H2O (R11522, EC 1.3.98.5). Catalysed by hydrogen peroxide-dependent heme synthase: B4V02_04940.
  L-Arogenate <=> L-Phenylalanine. L-Arogenate <=> L-Phenylalanine + H2O + CO2 (R00691, EC 4.2.1.51). Catalysed by prephenate dehydratase: B4V02_06080.
  trans,trans-Farnesyl diphosphate <=> di-trans,poly-cis-Undecaprenyl diphosphate. trans,trans-Farnesyl diphosphate + 8 Isopentenyl diphosphate <=> di-trans,poly-cis-Undecaprenyl diphosphate + 8 Diphosphate (R06447, EC 2.5.1.31). Catalysed by undecaprenyl diphosphate synthase: B4V02_15170.
  trans,trans-Farnesyl diphosphate <=> all-trans-Heptaprenyl diphosphate. trans,trans-Farnesyl diphosphate + 4 Isopentenyl diphosphate <=> all-trans-Heptaprenyl diphosphate + 4 Diphosphate (R09247, EC 2.5.1.30). Catalysed by heptaprenyl diphosphate synthase component 1: B4V02_10475; heptaprenyl diphosphate synthase component 2: B4V02_10500.
  Acyl-carrier protein + Malonyl-CoA <=> Malonyl-[acyl-carrier protein]. Malonyl-CoA + Acyl-carrier protein <=> CoA + Malonyl-[acyl-carrier protein] (R01626, EC 2.3.1.39). Catalysed by [acyl-carrier-protein] S-malonyltransferase: B4V02_13275, B4V02_15540.
  Acetyl-CoA <=> Malonyl-CoA. ATP + Acetyl-CoA + HCO3- <=> ADP + Orthophosphate + Malonyl-CoA (R00742, EC 6.4.1.2). Catalysed by acetyl-CoA carboxylase, biotin carboxylase subunit: B4V02_10020; acetyl-CoA carboxylase carboxyl transferase subunit alpha: B4V02_17080; acetyl-CoA carboxylase carboxyl transferase subunit beta: B4V02_17085; acetyl-CoA carboxylase biotin carboxyl carrier protein: B4V02_10015.
  Acetaldehyde <=> Acetate. Acetaldehyde + NAD+ + H2O <=> Acetate + NADH + H+ (R00710, EC 1.2.1.3). Catalysed by aldehyde dehydrogenase (NAD+): B4V02_24840.
  Acetate <=> Acetyl-CoA. ATP + Acetate + CoA <=> AMP + Diphosphate + Acetyl-CoA (R00235, EC 6.2.1.1). Catalysed by acetyl-CoA synthetase: B4V02_09480, B4V02_13245.
  cis-beta-D-Glucosyl-2-hydroxycinnamate <=> cis-2-Hydroxycinnamate. cis-beta-D-Glucosyl-2-hydroxycinnamate + H2O <=> cis-2-Hydroxycinnamate + D-Glucose (R04998, EC 3.2.1.21). Catalysed by beta-glucosidase: B4V02_01425, B4V02_12525, B4V02_19570, B4V02_20490, B4V02_23465; beta-glucosidase: B4V02_03940, B4V02_05855.
  Malonyl-CoA <=> Dodecanoyl-[acyl-carrier protein]. Malonyl-CoA + Acetyl-CoA <=> Dodecanoyl-[acyl-carrier protein] (R11671). Catalysed by 3-oxoacyl-[acyl-carrier protein] reductase: B4V02_00210, fabG (B4V02_04815), B4V02_11705, B4V02_15010, B4V02_15535, B4V02_20720, B4V02_22525; enoyl-[acyl-carrier protein] reductase I: B4V02_24850; [acyl-carrier-protein] S-malonyltransferase: B4V02_13275, B4V02_15540.
  L-Aspartate <=> Oxaloacetate. L-Aspartate + 2-Oxoglutarate <=> Oxaloacetate + L-Glutamate (R00355, EC 2.6.1.1). Catalysed by aspartate aminotransferase: B4V02_12655.
  Glycerone phosphate <=> sn-Glycerol 1-phosphate. sn-Glycerol 1-phosphate + NAD+ <=> Glycerone phosphate + NADH + H+ (R05679, EC 1.1.1.261). Catalysed by glycerol-1-phosphate dehydrogenase [NAD(P)+]: B4V02_16565.
  sn-Glycerol 1-phosphate <=> Heptaprenylglyceryl phosphate. sn-Glycerol 1-phosphate + all-trans-Heptaprenyl diphosphate <=> Heptaprenylglyceryl phosphate + Diphosphate (R12699, EC 2.5.1.-). Catalysed by heptaprenylglyceryl phosphate synthase: B4V02_02670.
  Heptaprenylglycerol <=> Diacetylheptaprenylglycerol. Heptaprenylglycerol + 2 Acetyl-CoA <=> Diacetylheptaprenylglycerol + 2 CoA (R12701, EC 2.3.1.-). Catalysed by heptaprenylglycerol acetyltransferase: B4V02_24420.
  Glycerone phosphate <=> sn-Glycerol 1-phosphate. sn-Glycerol 1-phosphate + NADP+ <=> Glycerone phosphate + NADPH + H+ (R05680, EC 1.1.1.261). Catalysed by glycerol-1-phosphate dehydrogenase [NAD(P)+]: B4V02_16565.
  Pyruvate <=> Phosphoenolpyruvate. ATP + Pyruvate <=> ADP + Phosphoenolpyruvate (R00200, EC 2.7.1.40). Catalysed by pyruvate kinase: B4V02_17075, B4V02_23575.
  Pyruvate <=> Acetyl-CoA. Pyruvate + CoA + NAD+ <=> Acetyl-CoA + CO2 + NADH + H+ (R00209, EC 1.2.1.104). Catalysed by pyruvate dehydrogenase E1 component subunit alpha: B4V02_11505; pyruvate dehydrogenase E1 component subunit beta: B4V02_11510; dihydrolipoyl dehydrogenase: B4V02_10135, B4V02_11520, B4V02_16840; pyruvate dehydrogenase E2 component (dihydrolipoyllysine-residue acetyltransferase): B4V02_11515.
  Pyruvate <=> Acetyl-CoA. 2 Reduced ferredoxin + Acetyl-CoA + CO2 + 2 H+ <=> 2 Oxidized ferredoxin + Pyruvate + CoA (R01196, EC 1.2.7.1). Catalysed by pyruvate ferredoxin oxidoreductase alpha subunit: B4V02_10260; pyruvate ferredoxin oxidoreductase gamma subunit: B4V02_10255.
  4-Coumarate <=> 4-Hydroxystyrene. 4-Coumarate <=> 4-Hydroxystyrene + CO2 (R02952, EC 4.1.1.102). Catalysed by flavin prenyltransferase: B4V02_10490, B4V02_23085.
  L-Tyrosine <=> 3-(4-Hydroxyphenyl)pyruvate. L-Tyrosine + 2-Oxoglutarate <=> 3-(4-Hydroxyphenyl)pyruvate + L-Glutamate (R00734, EC 2.6.1.1, 2.6.1.9). Catalysed by aspartate aminotransferase: B4V02_12655; histidinol-phosphate aminotransferase: B4V02_10560.
  Dimethylallyl diphosphate <=> tRNA containing 6-isopentenyladenosine. Dimethylallyl diphosphate + tRNA adenine <=> Diphosphate + tRNA containing 6-isopentenyladenosine (R01122, EC 2.5.1.75). Catalysed by tRNA dimethylallyltransferase: B4V02_11180.
  Dimethylallyl diphosphate <=> 1-Hydroxy-2-methyl-2-butenyl 4-diphosphate. Dimethylallyl diphosphate + 2 Oxidized ferredoxin + H2O <=> 1-Hydroxy-2-methyl-2-butenyl 4-diphosphate + 2 Reduced ferredoxin + 2 H+ (R08210, EC 1.17.7.4). Catalysed by 4-hydroxy-3-methylbut-2-en-1-yl diphosphate reductase: B4V02_17550.
  Chorismate <=> 3-[(1-Carboxyvinyl)oxy]benzoate. Chorismate <=> 3-[(1-Carboxyvinyl)oxy]benzoate + H2O (R10666, EC 4.2.1.151). Catalysed by chorismate dehydratase: B4V02_10495.
  3-[(1-Carboxyvinyl)oxy]benzoate <=> 6-Amino-6-deoxyfutalosine. S-Adenosyl-L-methionine + 3-[(1-Carboxyvinyl)oxy]benzoate + H2O <=> 6-Amino-6-deoxyfutalosine + L-Methionine + HCO3- (R10667, EC 2.5.1.120). Catalysed by aminodeoxyfutalosine synthase: B4V02_04835.
  Dehypoxanthine futalosine <=> Cyclic dehypoxanthine futalosine. Dehypoxanthine futalosine + S-Adenosyl-L-methionine <=> Cyclic dehypoxanthine futalosine + 5'-Deoxyadenosine + L-Methionine (R08588, EC 1.21.98.1). Catalysed by cyclic dehypoxanthinyl futalosine synthase: B4V02_17615.
  Cyclic dehypoxanthine futalosine <=> 1,4-Dihydroxy-6-naphthoate. Cyclic dehypoxanthine futalosine <=> 1,4-Dihydroxy-6-naphthoate + Glycerone (R08589, EC 4.1.99.29). Catalysed by 5,8-dihydroxy-2-naphthoate synthase: B4V02_04880.
  Menaquinone <=> Menaquinol. Menaquinone + H+ + NADH <=> Menaquinol + NAD+ (R02964, EC 1.6.5.2). Catalysed by NAD(P)H dehydrogenase (quinone): B4V02_07130, B4V02_15660, B4V02_21735; NAD(P)H dehydrogenase (quinone): B4V02_04005; NAD(P)H dehydrogenase (quinone): B4V02_00095.
  Futalosine <=> Dehypoxanthine futalosine. Futalosine + H2O <=> Dehypoxanthine futalosine + Hypoxanthine (R08587, EC 3.2.2.26). Catalysed by futalosine hydrolase: B4V02_04885.
  Isochorismate <=> (2S,3S)-2,3-Dihydro-2,3-dihydroxybenzoate. Isochorismate + H2O <=> (2S,3S)-2,3-Dihydro-2,3-dihydroxybenzoate + Pyruvate (R03037, EC 3.3.2.1). Catalysed by bifunctional isochorismate lyase / aryl carrier protein: B4V02_18065.
  (2S,3S)-2,3-Dihydro-2,3-dihydroxybenzoate <=> 2,3-Dihydroxybenzoate. (2S,3S)-2,3-Dihydro-2,3-dihydroxybenzoate + NAD+ <=> 2,3-Dihydroxybenzoate + NADH + H+ (R01505, EC 1.3.1.28). Catalysed by 2,3-dihydro-2,3-dihydroxybenzoate dehydrogenase: B4V02_18080.
  2,3-Dihydroxybenzoate <=> Enterochelin. 6 ATP + 3 2,3-Dihydroxybenzoate + 3 L-Serine <=> Enterochelin + 6 AMP + 6 Diphosphate (R07644, EC 6.3.2.14). Catalysed by bifunctional isochorismate lyase / aryl carrier protein: B4V02_18065; 2,3-dihydroxybenzoate---[aryl-carrier protein] ligase: B4V02_18070.
  Phylloquinol <=> Phylloquinone. Phylloquinone + NADH + H+ <=> Phylloquinol + NAD+ (R03816, EC 1.6.5.2). Catalysed by NAD(P)H dehydrogenase (quinone): B4V02_07130, B4V02_15660, B4V02_21735; NAD(P)H dehydrogenase (quinone): B4V02_04005; NAD(P)H dehydrogenase (quinone): B4V02_00095.
  (S)-2-Acetolactate <=> (R)-Acetoin. (S)-2-Acetolactate <=> (R)-Acetoin + CO2 (R02948, EC 4.1.1.5). Catalysed by acetolactate decarboxylase: B4V02_14595.
  Diacetyl <=> (S)-Acetoin. Diacetyl + NADH + H+ <=> (S)-Acetoin + NAD+ (R09078, EC 1.1.1.304). Catalysed by meso-butanediol dehydrogenase / (S,S)-butanediol dehydrogenase / diacetyl reductase: B4V02_10710, B4V02_10770.
  2-Oxoglutarate <=> Succinyl-CoA. 2-Oxoglutarate + CoA + NAD+ <=> Succinyl-CoA + CO2 + NADH + H+ (R08549, EC 1.2.1.105). Catalysed by 2-oxoglutarate dehydrogenase E1 component: B4V02_17905; dihydrolipoyl dehydrogenase: B4V02_10135, B4V02_11520, B4V02_16840; 2-oxoglutarate dehydrogenase E2 component (dihydrolipoamide succinyltransferase): B4V02_17900.
  L-Glutamate <=> 2-Oxoglutarate. 2 L-Glutamate + NADP+ <=> L-Glutamine + 2-Oxoglutarate + NADPH + H+ (R00114, EC 1.4.1.13). Catalysed by glutamate synthase (NADPH) large chain: B4V02_19325; glutamate synthase (NADPH) small chain: B4V02_11535.
  L-Glutamate <=> L-Glutamyl 5-phosphate. ATP + L-Glutamate <=> ADP + L-Glutamyl 5-phosphate (R00239, EC 2.7.2.11). Catalysed by glutamate 5-kinase: B4V02_10825.
  L-Glutamate <=> N-Acetyl-L-glutamate. Acetyl-CoA + L-Glutamate <=> CoA + N-Acetyl-L-glutamate (R00259, EC 2.3.1.1). Catalysed by amino-acid N-acetyltransferase: B4V02_08310; glutamate N-acetyltransferase / amino-acid N-acetyltransferase: B4V02_02360; N-acetylglutamate synthase: B4V02_05515.
  N-Acetyl-L-glutamate <=> N-Acetyl-L-glutamate 5-phosphate. ATP + N-Acetyl-L-glutamate <=> ADP + N-Acetyl-L-glutamate 5-phosphate (R02649, EC 2.7.2.8). Catalysed by acetylglutamate kinase: B4V02_02365.
  L-Glutamate + L-Aspartate 4-semialdehyde <=> 2-Oxoglutarate + L-2,4-Diaminobutanoate (R06977, EC 2.6.1.76). Catalysed by diaminobutyrate-2-oxoglutarate transaminase: B4V02_13330, B4V02_14055.
  Links L-2,4-Diaminobutanoate and 1,3-Diaminopropane. L-2,4-Diaminobutanoate <=> 1,3-Diaminopropane + CO2 (R07650, EC 4.1.1.86). Catalysed by L-2,4-diaminobutyrate decarboxylase: B4V02_13210.
  Uroporphyrinogen I <=> Coproporphyrinogen I. Uroporphyrinogen I <=> Coproporphyrinogen I + 4 CO2 (R04972, EC 4.1.1.37). Catalysed by uroporphyrinogen decarboxylase: B4V02_16435.
  Coproporphyrinogen III <=> Coproporphyrin III. Coproporphyrinogen III + 3 Oxygen <=> Coproporphyrin III + 3 Hydrogen peroxide (R04178, EC 1.3.3.15). Catalysed by protoporphyrinogen/coproporphyrinogen III oxidase: B4V02_07430, B4V02_16425.
  Heme <=> Heme O. Heme + H2O + trans,trans-Farnesyl diphosphate <=> Heme O + Diphosphate (R07411, EC 2.5.1.141). Catalysed by heme o synthase: B4V02_04705.
  Heme O <=> Heme A. Heme O + H2O + 2 Acceptor <=> Heme A + 2 Reduced acceptor (R07412, EC 1.17.99.9). Catalysed by heme a synthase: B4V02_04785.
  Heme <=> 5-Oxo-delta-bilirubin. Heme + 5 Reduced acceptor + 4 Oxygen <=> 5-Oxo-delta-bilirubin + Fe2+ + Formaldehyde + 5 Acceptor + 4 H2O (R10468, EC 1.14.99.48). Catalysed by heme oxygenase (staphylobilin-producing): B4V02_04110.
  3-Phospho-D-glycerate <=> 3-Phospho-D-glyceroyl phosphate. ATP + 3-Phospho-D-glycerate <=> ADP + 3-Phospho-D-glyceroyl phosphate (R01512, EC 2.7.2.3). Catalysed by phosphoglycerate kinase: B4V02_24300.
  3-Phospho-D-glycerate <=> 3-Phosphonooxypyruvate. 3-Phospho-D-glycerate + NAD+ <=> 3-Phosphonooxypyruvate + NADH + H+ (R01513, EC 1.1.1.95). Catalysed by D-3-phosphoglycerate dehydrogenase / 2-oxoglutarate reductase: B4V02_10340.
  L-Serine <=> Pyruvate. L-Serine <=> Pyruvate + Ammonia (R00220, EC 4.3.1.17, 4.3.1.19). Catalysed by L-serine dehydratase: B4V02_00445, B4V02_00450, B4V02_23050, B4V02_23055; threonine dehydratase: B4V02_21100.
  L-Serine <=> O-Phospho-L-serine. O-Phospho-L-serine + H2O <=> L-Serine + Orthophosphate (R00582, EC 3.1.3.3). Catalysed by phosphoserine phosphatase: B4V02_11340.
  O-Phospho-L-serine <=> 3-Phosphonooxypyruvate. O-Phospho-L-serine + 2-Oxoglutarate <=> 3-Phosphonooxypyruvate + L-Glutamate (R04173, EC 2.6.1.52). Catalysed by phosphoserine aminotransferase: B4V02_17535.
  L-Cystathionine <=> L-Cysteine. L-Cystathionine + H2O <=> L-Cysteine + Ammonia + 2-Oxobutanoate (R01001, EC 4.4.1.1). Catalysed by cystathionine gamma-lyase / homocysteine desulfhydrase: B4V02_14230.
  L-Cystathionine <=> L-Homocysteine. L-Cystathionine + H2O <=> L-Homocysteine + Ammonia + Pyruvate (R01286, EC 4.4.1.13). Catalysed by cysteine-S-conjugate beta-lyase: B4V02_17620.
  L-Homocysteine <=> L-Methionine. 5-Methyltetrahydrofolate + L-Homocysteine <=> Tetrahydrofolate + L-Methionine (R00946, EC 2.1.1.13). Catalysed by 5-methyltetrahydrofolate--homocysteine methyltransferase: B4V02_11350; methionine synthase / methylenetetrahydrofolate reductase (NADH): B4V02_09610.
  2-(2'-Methylthio)ethylmalic acid <=> 3-(2'-Methylthio)ethylmalic acid (R08620, EC 4.2.1.170). Catalysed by 3-isopropylmalate/(R)-2-methylmalate dehydratase large subunit: B4V02_10920.
  2-Oxo-5-methylthiopentanoic acid <=> Homomethionine. 2-Oxo-5-methylthiopentanoic acid + L-Amino acid <=> Homomethionine + 2-Oxo acid (R08622, EC 2.6.1.-). Catalysed by branched-chain amino acid aminotransferase: B4V02_06085.
  L-Homocysteine <=> L-Methionine. 5-Methyltetrahydropteroyltri-L-glutamate + L-Homocysteine <=> Tetrahydropteroyltri-L-glutamate + L-Methionine (R04405, EC 2.1.1.14). Catalysed by 5-methyltetrahydropteroyltriglutamate--homocysteine methyltransferase: B4V02_01405.
  L-Homocysteine <=> L-Methionine. S-Methyl-L-methionine + L-Homocysteine <=> 2 L-Methionine (R11063, EC 2.1.1.10). Catalysed by homocysteine S-methyltransferase: B4V02_00280.
  D-Glycerate <=> 2-Phospho-D-glycerate. D-Glycerate + ATP <=> 2-Phospho-D-glycerate + ADP (R08572, EC 2.7.1.165). Catalysed by glycerate 2-kinase: B4V02_00055.
  2-Phospho-D-glycerate <=> Phosphoenolpyruvate. 2-Phospho-D-glycerate <=> Phosphoenolpyruvate + H2O (R00658, EC 4.2.1.11). Catalysed by enolase 1/2/3: B4V02_24285.
  2-Phospho-D-glycerate <=> 3-Phospho-D-glycerate (R01518, EC 5.4.2.11, 5.4.2.12). Catalysed by 2,3-bisphosphoglycerate-dependent phosphoglycerate mutase: gpmA (B4V02_01010); 2,3-bisphosphoglycerate-independent phosphoglycerate mutase: B4V02_24290.
  Ammonia <=> Carbamoyl phosphate. ATP + Ammonia + HCO3- <=> ADP + Carbamoyl phosphate + H2O (R00150, EC 2.7.2.2). Catalysed by carbamate kinase: B4V02_07250, B4V02_20100.
  Ammonia <=> L-Glutamine. L-Glutamine + H2O <=> L-Glutamate + Ammonia (R00256, EC 3.5.1.2, 6.3.5.5). Catalysed by glutaminase: B4V02_11925; carbamoyl-phosphate synthase large subunit: B4V02_02285, B4V02_08860; carbamoyl-phosphate synthase small subunit: B4V02_08855; phosphoribosylformylglycinamidine synthase subunit PurQ / glutaminase: B4V02_21235.
  L-Proline <=> (S)-1-Pyrroline-5-carboxylate. L-Proline + NAD+ <=> (S)-1-Pyrroline-5-carboxylate + NADH + H+ (R01248, EC 1.5.1.2). Catalysed by pyrroline-5-carboxylate reductase: B4V02_08075, B4V02_10815.
  L-Proline <=> (S)-1-Pyrroline-5-carboxylate. L-Proline + NADP+ <=> (S)-1-Pyrroline-5-carboxylate + NADPH + H+ (R01251, EC 1.5.1.2). Catalysed by pyrroline-5-carboxylate reductase: B4V02_08075, B4V02_10815.
  ATP + Glycerol <=> ADP + sn-Glycerol 3-phosphate (R00847, EC 2.7.1.30). Catalysed by glycerol kinase: B4V02_03460, B4V02_05830.
  Links Glycerol and Glycerone. Glycerol + NAD+ <=> Glycerone + NADH + H+ (R01034, EC 1.1.1.6). Catalysed by glycerol dehydrogenase: B4V02_08995, B4V02_11855.
  Links D-Glyceraldehyde and D-Glycerate. D-Glyceraldehyde + NAD+ + H2O <=> D-Glycerate + NADH + H+ (R01752, EC 1.2.1.3). Catalysed by aldehyde dehydrogenase (NAD+): B4V02_24840.
  CDP-diacylglycerol <=> Phosphatidylserine. CDP-diacylglycerol + L-Serine <=> CMP + Phosphatidylserine (R01800, EC 2.7.8.8). Catalysed by CDP-diacylglycerol---serine O-phosphatidyltransferase: B4V02_02740, B4V02_21895.
  Phosphatidylserine <=> Phosphatidylethanolamine. Phosphatidylserine <=> Phosphatidylethanolamine + CO2 (R02055, EC 4.1.1.65). Catalysed by phosphatidylserine decarboxylase: B4V02_05105.
  Phosphatidate <=> CDP-diacylglycerol. CTP + Phosphatidate <=> Diphosphate + CDP-diacylglycerol (R01799, EC 2.7.7.41). Catalysed by phosphatidate cytidylyltransferase: B4V02_00080, B4V02_15165.
  Phosphatidate <=> 1-Acyl-sn-glycerol 3-phosphate. Phosphatidate + CoA <=> 1-Acyl-sn-glycerol 3-phosphate + Acyl-CoA (R02241, EC 2.3.1.51). Catalysed by 1-acyl-sn-glycerol-3-phosphate acyltransferase: B4V02_10390.
  1,2-Diacyl-sn-glycerol <=> Phosphatidate. ATP + 1,2-Diacyl-sn-glycerol <=> ADP + Phosphatidate (R02240, EC 2.7.1.107). Catalysed by diacylglycerol kinase (ATP): B4V02_21000.
  Phosphatidylethanolamine <=> Phosphatidyl-N-methylethanolamine. S-Adenosyl-L-methionine + Phosphatidylethanolamine <=> S-Adenosyl-L-homocysteine + Phosphatidyl-N-methylethanolamine (R02056, EC 2.1.1.17). Catalysed by phosphatidylethanolamine/phosphatidyl-N-methylethanolamine N-methyltransferase: B4V02_10570.
  Phosphatidyl-N-methylethanolamine <=> Phosphatidyl-N-dimethylethanolamine. S-Adenosyl-L-methionine + Phosphatidyl-N-methylethanolamine <=> S-Adenosyl-L-homocysteine + Phosphatidyl-N-dimethylethanolamine (R03424, EC 2.1.1.71). Catalysed by phosphatidylethanolamine/phosphatidyl-N-methylethanolamine N-methyltransferase: B4V02_10570.
  Phosphatidyl-N-dimethylethanolamine <=> Phosphatidylcholine. S-Adenosyl-L-methionine + Phosphatidyl-N-dimethylethanolamine <=> S-Adenosyl-L-homocysteine + Phosphatidylcholine (R01320, EC 2.1.1.71). Catalysed by phosphatidylethanolamine/phosphatidyl-N-methylethanolamine N-methyltransferase: B4V02_10570.
  ADP <=> ATP. ATP + NDP <=> ADP + Nucleoside triphosphate (R00331, EC 2.7.4.6). Catalysed by nucleoside-diphosphate kinase: B4V02_10505.
  L-Glutamate 5-semialdehyde <=> L-Glutamyl 5-phosphate. L-Glutamate 5-semialdehyde + Orthophosphate + NADP+ <=> L-Glutamyl 5-phosphate + NADPH + H+ (R03313, EC 1.2.1.41). Catalysed by glutamate-5-semialdehyde dehydrogenase: B4V02_10820.
